Pathway: Metabolic pathways - Sulfurisphaera javensis (part 2 of 3)
KEGG pathway sjv01100
Organism: Sulfurisphaera javensis (Prokaryotes > Archaea > Thermoproteota > Sulfurisphaera)
Derived from the reference map by orthology, which does not show that the pathway is active here.
Only part of this genome's gene assignments is listed here.

Histidine biosynthesis, PRPP => histidine (module M00026, partly present)
7. 3-(Imidazol-4-yl)-2-oxopropyl phosphate <=> L-Histidinol phosphate. L-Histidinol phosphate + 2-Oxoglutarate <=> 3-(Imidazol-4-yl)-2-oxopropyl phosphate + L-Glutamate (R03243, EC 2.6.1.9). Catalysed by histidinol-phosphate aminotransferase: SJAV_11380, hisC (SJAV_24290).
8. L-Histidinol phosphate <=> L-Histidinol. Reaction R03013.
9. L-Histidinol <=> L-Histidinal. L-Histidinol + NAD+ <=> L-Histidinal + NADH + H+ (R03012, EC 1.1.1.23). Catalysed by histidinol dehydrogenase: hisD (SJAV_24340).
10. L-Histidinal <=> L-Histidine. L-Histidinal + H2O + NAD+ <=> L-Histidine + NADH + H+ (R01163, EC 1.1.1.23). Catalysed by histidinol dehydrogenase: hisD.

Gluconeogenesis, oxaloacetate => fructose-6P (module M00003, partly present)
1. Oxaloacetate <=> Phosphoenolpyruvate. Reaction R00431 or R00726 or R00341.
2. Phosphoenolpyruvate <=> 2-Phospho-D-glycerate. Reaction R00658 (eno), as in step 5 of module M00002.
3. 2-Phospho-D-glycerate <=> 3-Phospho-D-glycerate. Reaction R01518.
4. 3-Phospho-D-glycerate <=> 3-Phospho-D-glyceroyl phosphate. Reaction R01512 (SJAV_23180), as in step 3 of module M00002.
5. 3-Phospho-D-glyceroyl phosphate <=> D-Glyceraldehyde 3-phosphate. Reaction R01061 (SJAV_23170), as in step 2 of module M00002. Alternatively: Reaction R01063 (SJAV_23170), as in step 2 of module M00002.
6. D-Glyceraldehyde 3-phosphate <=> Glycerone phosphate. Reaction R01015 (tpiA), as in step 1 of module M00002.
7. Glycerone phosphate + D-Glyceraldehyde 3-phosphate <=> D-Fructose 1,6-bisphosphate. D-Fructose 1,6-bisphosphate <=> Glycerone phosphate + D-Glyceraldehyde 3-phosphate (R01068, EC 4.1.2.13). Catalysed by fructose 1,6-bisphosphate aldolase/phosphatase: fbp (SJAV_12950); fructose-bisphosphate aldolase, class I: SJAV_06930.
8. D-Fructose 1,6-bisphosphate <=> D-Fructose 6-phosphate. D-Fructose 1,6-bisphosphate + H2O <=> D-Fructose 6-phosphate + Orthophosphate (R00762, EC 3.1.3.11). Catalysed by fructose 1,6-bisphosphate aldolase/phosphatase: fbp.

Pyrimidine degradation, uracil => beta-alanine, thymine => 3-aminoisobutanoate (module M00046, partly present)
1. Uracil <=> 5,6-Dihydrouracil. 5,6-Dihydrouracil + NAD+ <=> Uracil + NADH + H+ (R00977, EC 1.3.1.1). Catalysed by dihydropyrimidine dehydrogenase (NAD+) subunit PreA: preA (SJAV_19600).
2. 5,6-Dihydrouracil <=> 3-Ureidopropionate. 5,6-Dihydrouracil + H2O <=> 3-Ureidopropionate (R02269, EC 3.5.2.2). Catalysed by dihydropyrimidinase: hydA (SJAV_19590), SJAV_19860, SJAV_19950.
3. 3-Ureidopropionate <=> beta-Alanine. 3-Ureidopropionate + H2O <=> beta-Alanine + CO2 + Ammonia (R00905, EC 3.5.1.6). Catalysed by beta-ureidopropionase: SJAV_19610, SJAV_19880.
4. New starting compound: Thymine <=> (R)-5,6-Dihydrothymine. (R)-5,6-Dihydrothymine + NAD+ <=> Thymine + NADH + H+ (R11026, EC 1.3.1.1). Catalysed by dihydropyrimidine dehydrogenase (NAD+) subunit PreA: preA.
5. (R)-5,6-Dihydrothymine <=> (R)-3-Ureidoisobutyrate. (R)-5,6-Dihydrothymine + H2O <=> (R)-3-Ureidoisobutyrate (R03055, EC 3.5.2.2). Catalysed by dihydropyrimidinase: hydA, SJAV_19860, SJAV_19950.
6. (R)-3-Ureidoisobutyrate <=> (R)-3-Amino-2-methylpropanoate. (R)-3-Ureidoisobutyrate + H2O <=> (R)-3-Amino-2-methylpropanoate + CO2 + Ammonia (R04666, EC 3.5.1.6). Catalysed by beta-ureidopropionase: SJAV_19610, SJAV_19880.

De novo purine biosynthesis, PRPP + glutamine => IMP (module M00048, partly present)
1. 5-Phospho-alpha-D-ribose 1-diphosphate + L-Glutamine <=> 5-Phosphoribosylamine. Reaction R01072.
2. 5-Phosphoribosylamine <=> 5'-Phosphoribosylglycinamide. ATP + 5-Phosphoribosylamine + Glycine <=> ADP + Orthophosphate + 5'-Phosphoribosylglycinamide (R04144, EC 6.3.4.13). Catalysed by phosphoribosylamine---glycine ligase: purD (SJAV_24710).
3. 5'-Phosphoribosylglycinamide <=> 5'-Phosphoribosyl-N-formylglycinamide. Reaction R04325 or R06974.
4. 5'-Phosphoribosyl-N-formylglycinamide <=> 2-(Formamido)-N1-(5'-phosphoribosyl)acetamidine. ATP + 5'-Phosphoribosyl-N-formylglycinamide + L-Glutamine + H2O <=> ADP + Orthophosphate + 2-(Formamido)-N1-(5'-phosphoribosyl)acetamidine + L-Glutamate (R04463, EC 6.3.5.3). Catalysed by phosphoribosylformylglycinamidine synthase subunit PurS: purS (SJAV_24660); phosphoribosylformylglycinamidine synthase subunit PurQ / glutaminase: purQ (SJAV_24670); phosphoribosylformylglycinamidine synthase subunit PurL: purL (SJAV_24680).
5. 2-(Formamido)-N1-(5'-phosphoribosyl)acetamidine <=> Aminoimidazole ribotide. ATP + 2-(Formamido)-N1-(5'-phosphoribosyl)acetamidine <=> ADP + Orthophosphate + Aminoimidazole ribotide (R04208, EC 6.3.3.1). Catalysed by phosphoribosylformylglycinamidine cyclo-ligase: purM (SJAV_24720).
6. Aminoimidazole ribotide <=> 5-Carboxyamino-1-(5-phospho-D-ribosyl)imidazole. ATP + Aminoimidazole ribotide + HCO3- <=> ADP + Orthophosphate + 5-Carboxyamino-1-(5-phospho-D-ribosyl)imidazole (R07404, EC 6.3.4.18). Catalysed by 5-(carboxyamino)imidazole ribonucleotide synthase: SJAV_18030.
7. 5-Carboxyamino-1-(5-phospho-D-ribosyl)imidazole <=> 1-(5-Phospho-D-ribosyl)-5-amino-4-imidazolecarboxylate (R07405, EC 5.4.99.18). Catalysed by 5-(carboxyamino)imidazole ribonucleotide mutase: purE (SJAV_18020).
8. 1-(5-Phospho-D-ribosyl)-5-amino-4-imidazolecarboxylate <=> 1-(5'-Phosphoribosyl)-5-amino-4-(N-succinocarboxamide)-imidazole. Reaction R04591.
9. 1-(5'-Phosphoribosyl)-5-amino-4-(N-succinocarboxamide)-imidazole <=> 1-(5'-Phosphoribosyl)-5-amino-4-imidazolecarboxamide. 1-(5'-Phosphoribosyl)-5-amino-4-(N-succinocarboxamide)-imidazole <=> Fumarate + 1-(5'-Phosphoribosyl)-5-amino-4-imidazolecarboxamide (R04559, EC 4.3.2.2). Catalysed by adenylosuccinate lyase: purB.
10. 1-(5'-Phosphoribosyl)-5-amino-4-imidazolecarboxamide <=> 1-(5'-Phosphoribosyl)-5-formamido-4-imidazolecarboxamide. Reaction R04560 or R06975.
11. 1-(5'-Phosphoribosyl)-5-formamido-4-imidazolecarboxamide <=> IMP. Reaction R01127.

Shikimate pathway, phosphoenolpyruvate + erythrose-4P => chorismate (module M00022, partly present)
1. Phosphoenolpyruvate + D-Erythrose 4-phosphate <=> 2-Dehydro-3-deoxy-D-arabino-heptonate 7-phosphate. Phosphoenolpyruvate + D-Erythrose 4-phosphate + H2O <=> 2-Dehydro-3-deoxy-D-arabino-heptonate 7-phosphate + Orthophosphate (R01826, EC 2.5.1.54). Catalysed by 3-deoxy-7-phosphoheptulonate synthase: aroF (SJAV_06140).
2. 2-Dehydro-3-deoxy-D-arabino-heptonate 7-phosphate <=> 3-Dehydroquinate. 2-Dehydro-3-deoxy-D-arabino-heptonate 7-phosphate <=> 3-Dehydroquinate + Orthophosphate (R03083, EC 4.2.3.4). Catalysed by 3-dehydroquinate synthase: aroB (SJAV_06150).
3. 3-Dehydroquinate <=> 3-Dehydroshikimate. Reaction R03084.
4. 3-Dehydroshikimate <=> Shikimate. Reaction R02413.
5. Shikimate <=> Shikimate 3-phosphate. ATP + Shikimate <=> ADP + Shikimate 3-phosphate (R02412, EC 2.7.1.71). Catalysed by shikimate kinase: SJAV_06180.
6. Shikimate 3-phosphate <=> 5-O-(1-Carboxyvinyl)-3-phosphoshikimate. Phosphoenolpyruvate + Shikimate 3-phosphate <=> Orthophosphate + 5-O-(1-Carboxyvinyl)-3-phosphoshikimate (R03460, EC 2.5.1.19). Catalysed by 3-phosphoshikimate 1-carboxyvinyltransferase: aroA (SJAV_06190).
7. 5-O-(1-Carboxyvinyl)-3-phosphoshikimate <=> Chorismate. 5-O-(1-Carboxyvinyl)-3-phosphoshikimate <=> Chorismate + Orthophosphate (R01714, EC 4.2.3.5). Catalysed by chorismate synthase: aroC (SJAV_06170).

Formaldehyde assimilation, serine pathway (module M00346, partly present)
1. Glycine <=> L-Serine. 5,10-Methylenetetrahydrofolate + Glycine + H2O <=> Tetrahydrofolate + L-Serine (R00945, EC 2.1.2.1). Catalysed by glycine hydroxymethyltransferase: SJAV_23150.
2. L-Serine <=> Hydroxypyruvate. Reaction R00588.
3. Hydroxypyruvate <=> D-Glycerate. Reaction R01388.
4. D-Glycerate <=> 2-Phospho-D-glycerate. D-Glycerate + ATP <=> 2-Phospho-D-glycerate + ADP (R08572, EC 2.7.1.165). Catalysed by glycerate 2-kinase: SJAV_03830.
5. 2-Phospho-D-glycerate <=> Phosphoenolpyruvate. Reaction R00658 (eno), as in step 5 of module M00002.
6. Phosphoenolpyruvate <=> Oxaloacetate. Reaction R00345 (ppcA), as in step 3 of module M00374.
7. Oxaloacetate <=> (S)-Malate. Reaction R00342 (SJAV_02330), as in step 10 of module M00009.
8. (S)-Malate <=> L-Malyl-CoA. Reaction R01256.
9. L-Malyl-CoA <=> Glyoxylate. Reaction R00473.
10. Glyoxylate <=> Glycine. Reaction R00588.

De novo pyrimidine biosynthesis, glutamine (+ PRPP) => UMP (module M00051, partly present)
1. L-Glutamine <=> Carbamoyl phosphate. 2 ATP + L-Glutamine + HCO3- + H2O <=> 2 ADP + Orthophosphate + L-Glutamate + Carbamoyl phosphate (R00575, EC 6.3.5.5). Catalysed by carbamoyl-phosphate synthase large subunit: carB (SJAV_24780); carbamoyl-phosphate synthase small subunit: carA (SJAV_24770).
2. Carbamoyl phosphate <=> N-Carbamoyl-L-aspartate. Carbamoyl phosphate + L-Aspartate <=> Orthophosphate + N-Carbamoyl-L-aspartate (R01397, EC 2.1.3.2). Catalysed by aspartate carbamoyltransferase catalytic subunit: pyrB (SJAV_24520); aspartate carbamoyltransferase regulatory subunit: pyrI (SJAV_24510).
3. N-Carbamoyl-L-aspartate <=> (S)-Dihydroorotate. (S)-Dihydroorotate + H2O <=> N-Carbamoyl-L-aspartate (R01993, EC 3.5.2.3). Catalysed by dihydroorotase: pyrC (SJAV_24490).
4. (S)-Dihydroorotate <=> Orotate. (S)-Dihydroorotate + Fumarate <=> Orotate + Succinate (R01867, EC 1.3.98.1). Catalysed by dihydroorotate dehydrogenase (fumarate): pyrD (SJAV_24480).
5. Orotate + 5-Phospho-alpha-D-ribose 1-diphosphate <=> Orotidine 5'-phosphate. Orotidine 5'-phosphate + Diphosphate <=> Orotate + 5-Phospho-alpha-D-ribose 1-diphosphate (R01870, EC 2.4.2.10). Catalysed by orotate phosphoribosyltransferase: pyrE (SJAV_24530).
6. Orotidine 5'-phosphate <=> UMP. Reaction R00965.

Non-phosphorylative Entner-Doudoroff pathway, gluconate/galactonate => glycerate (module M00309, partly present)
1. D-Gluconic acid <=> 2-Dehydro-3-deoxy-D-gluconate. Reaction R01538 (SJAV_07090, SJAV_27780), as in step 1 of module M00633.
2. 2-Dehydro-3-deoxy-D-gluconate <=> D-Glyceraldehyde + Pyruvate (R08570, EC 4.1.2.55). Catalysed by 2-dehydro-3-deoxy-phosphogluconate/2-dehydro-3-deoxy-6-phosphogalactonate aldolase: SJAV_08440.
3. New starting compound: D-Galactonate <=> 2-Dehydro-3-deoxy-D-galactonate. Reaction R03033 (SJAV_07090, SJAV_27780), as in step 4 of module M00633.
4. 2-Dehydro-3-deoxy-D-galactonate <=> D-Glyceraldehyde + Pyruvate. 2-Dehydro-3-deoxy-D-galactonate <=> Pyruvate + D-Glyceraldehyde (R10616, EC 4.1.2.55). Catalysed by 2-dehydro-3-deoxy-phosphogluconate/2-dehydro-3-deoxy-6-phosphogalactonate aldolase: SJAV_08440.
5. D-Glyceraldehyde <=> D-Glycerate. D-Glyceraldehyde + H2O + Acceptor <=> D-Glycerate + Reduced acceptor (R10324, EC 1.2.99.8). Catalysed by glyceraldehyde dehydrogenase medium subunit: cutB_1 (SJAV_02660).

Deoxyribonucleotide biosynthesis, ADP/GDP/CDP/UDP => dATP/dGTP/dCTP/dUTP (module M00053, partly present)
1. ADP <=> dADP. Reaction R02017.
2. dADP <=> dATP. ATP + dADP <=> ADP + dATP (R01137, EC 2.7.4.6). Catalysed by nucleoside-diphosphate kinase: ndk.
3. New starting compound: GDP <=> dGDP. Reaction R02019.
4. dGDP <=> dGTP. ATP + dGDP <=> ADP + dGTP (R01857, EC 2.7.4.6). Catalysed by nucleoside-diphosphate kinase: ndk.
5. New starting compound: CDP <=> dCDP. Reaction R02024.
6. dCDP <=> dCTP. ATP + dCDP <=> ADP + dCTP (R02326, EC 2.7.4.6). Catalysed by nucleoside-diphosphate kinase: ndk.
7. New starting compound: UDP <=> dUDP. Reaction R02018.
8. dUDP <=> dUTP. ATP + dUDP <=> ADP + dUTP (R02331, EC 2.7.4.6). Catalysed by nucleoside-diphosphate kinase: ndk.

Glycine cleavage system (module M00621, partly present)
1. Glycine + Lipoylprotein <=> [Protein]-S8-aminomethyldihydrolipoyllysine + CO2 (R03425, EC 1.4.4.2). Catalysed by glycine cleavage system P protein (glycine dehydrogenase) subunit 1: gcvPA (SJAV_22050).
2. [Protein]-S8-aminomethyldihydrolipoyllysine + Tetrahydrofolate <=> Dihydrolipoylprotein + 5,10-Methylenetetrahydrofolate + Ammonia (R04125, EC 2.1.2.10). Catalysed by glycine cleavage system T protein (aminomethyltransferase): gcvT (SJAV_22040).
3. Dihydrolipoylprotein <=> Lipoylprotein. Dihydrolipoylprotein + NAD+ <=> Lipoylprotein + NADH + H+ (R03815, EC 1.8.1.4). Catalysed by dihydrolipoyl dehydrogenase: SJAV_03280, SJAV_17070.
4. From the substrate of step 2: Glycine + Tetrahydrofolate <=> Ammonia + 5,10-Methylenetetrahydrofolate. Glycine + Tetrahydrofolate + NAD+ <=> 5,10-Methylenetetrahydrofolate + Ammonia + CO2 + NADH + H+ (R01221, EC 1.4.1.27). Catalysed by glycine cleavage system P protein (glycine dehydrogenase) subunit 1: gcvPA; dihydrolipoyl dehydrogenase: SJAV_03280, SJAV_17070; glycine cleavage system T protein (aminomethyltransferase): gcvT.

Siroheme biosynthesis, glutamyl-tRNA => siroheme (module M00846, partly present)
1. L-Glutamyl-tRNA(Glu) <=> (S)-4-Amino-5-oxopentanoate. Reaction R04109.
2. (S)-4-Amino-5-oxopentanoate <=> 5-Aminolevulinate. 5-Aminolevulinate <=> (S)-4-Amino-5-oxopentanoate (R02272, EC 5.4.3.8). Catalysed by glutamate-1-semialdehyde 2,1-aminomutase: hemL_1 (SJAV_11840), hemL_2 (SJAV_19670), hemL_3 (SJAV_19720).
3. 5-Aminolevulinate <=> Porphobilinogen. 2 5-Aminolevulinate <=> Porphobilinogen + 2 H2O (R00036, EC 4.2.1.24). Catalysed by porphobilinogen synthase: hemB (SJAV_11830).
4. Porphobilinogen <=> Hydroxymethylbilane. 4 Porphobilinogen + H2O <=> Hydroxymethylbilane + 4 Ammonia (R00084, EC 2.5.1.61). Catalysed by hydroxymethylbilane synthase: hemC (SJAV_11850).
5. Hydroxymethylbilane <=> Uroporphyrinogen III. Reaction R03165.
6. Uroporphyrinogen III <=> Precorrin 2. 2 S-Adenosyl-L-methionine + Uroporphyrinogen III <=> 2 S-Adenosyl-L-homocysteine + Precorrin 2 (R03194, EC 2.1.1.107). Catalysed by uroporphyrin-III C-methyltransferase: cobA (SJAV_15770).
7. Precorrin 2 <=> Sirohydrochlorin. Reaction R03947.
8. Sirohydrochlorin <=> Siroheme. Reaction R02864.

Pyrimidine deoxyribonucleotide biosynthesis, UDP => dTTP (module M00938, partly present)
1. UDP <=> dUDP. Reaction R02018.
2. dUDP <=> dUTP. Reaction R02331 (ndk), as in step 8 of module M00053.
3. dUTP <=> dUMP. Reaction R02100.
4. dUMP <=> dTMP. 5,10-Methylenetetrahydrofolate + dUMP + NADPH + H+ <=> Tetrahydrofolate + dTMP + NADP+ (R06613, EC 2.1.1.148). Catalysed by thymidylate synthase (FAD): thyX (SJAV_05560).
5. dTMP <=> dTDP. ATP + dTMP <=> ADP + dTDP (R02094, EC 2.7.4.9). Catalysed by dTMP kinase: tmk_1 (SJAV_14680), SJAV_25170, tmk_2 (SJAV_25180).
6. dTDP <=> dTTP. ATP + dTDP <=> ADP + dTTP (R02093, EC 2.7.4.6). Catalysed by nucleoside-diphosphate kinase: ndk.

Ornithine-ammonia cycle (module M00978, partly present)
1. Ammonia <=> L-Glutamine. ATP + L-Glutamate + Ammonia <=> ADP + Orthophosphate + L-Glutamine (R00253, EC 6.3.1.2). Catalysed by glutamine synthetase: SJAV_15840.
2. L-Glutamine <=> Carbamoyl phosphate. Reaction R00575 (carB, carA), as in step 1 of module M00051.
3. Carbamoyl phosphate <=> L-Citrulline. Carbamoyl phosphate + L-Ornithine <=> Orthophosphate + L-Citrulline (R01398, EC 2.1.3.3). Catalysed by ornithine carbamoyltransferase: argF (SJAV_22470).
4. L-Citrulline <=> N-(L-Arginino)succinate. Reaction R01954.
5. N-(L-Arginino)succinate <=> L-Arginine. N-(L-Arginino)succinate <=> Fumarate + L-Arginine (R01086, EC 4.3.2.1). Catalysed by argininosuccinate lyase: argH (SJAV_24760).
6. L-Arginine <=> CO2 + Ammonia. Reaction R13308.

Tyrosine biosynthesis, chorismate => HPP => tyrosine (module M00025, partly present)
1. Chorismate <=> Prephenate (R01715, EC 5.4.99.5). Catalysed by chorismate mutase / prephenate dehydrogenase: SJAV_06130.
2. Prephenate <=> 3-(4-Hydroxyphenyl)pyruvate. Prephenate + NAD+ <=> 3-(4-Hydroxyphenyl)pyruvate + CO2 + NADH + H+ (R01728, EC 1.3.1.12). Catalysed by chorismate mutase / prephenate dehydrogenase: SJAV_06130.
3. 3-(4-Hydroxyphenyl)pyruvate <=> L-Tyrosine. L-Tyrosine + 2-Oxoglutarate <=> 3-(4-Hydroxyphenyl)pyruvate + L-Glutamate (R00734, EC 2.6.1.1, 2.6.1.9). Catalysed by aspartate aminotransferase: SJAV_22270; histidinol-phosphate aminotransferase: SJAV_11380, hisC.

Pyrimidine ribonucleotide biosynthesis, UMP => UDP/UTP,CDP/CTP (module M00052, partly present)
1. UMP <=> UDP. ATP + UMP <=> ADP + UDP (R00158, EC 2.7.4.22). Catalysed by uridylate kinase: pyrH (SJAV_23050).
2. UDP <=> UTP. ATP + UDP <=> ADP + UTP (R00156, EC 2.7.4.6). Catalysed by nucleoside-diphosphate kinase: ndk.
3. UTP <=> CTP. Reaction R00571 or R00573.
4. CTP <=> CDP. ATP + CDP <=> ADP + CTP (R00570, EC 2.7.4.6). Catalysed by nucleoside-diphosphate kinase: ndk.

Polyamine biosynthesis, arginine => agmatine => putrescine => spermidine (module M00133, partly present)
1. L-Arginine <=> Agmatine. Reaction R00566.
2. Agmatine <=> Putrescine. Agmatine + H2O <=> Putrescine + Urea (R01157, EC 3.5.3.11). Catalysed by agmatinase: speB_1 (SJAV_13440), speB_2 (SJAV_19690).
3. New starting compound: S-Adenosyl-L-methionine <=> S-Adenosylmethioninamine. S-Adenosyl-L-methionine + H+ <=> S-Adenosylmethioninamine + CO2 (R00178, EC 4.1.1.50). Catalysed by S-adenosylmethionine decarboxylase: speD_1 (SJAV_23100), speD_2 (SJAV_24230).
4. S-Adenosylmethioninamine + Putrescine <=> Spermidine. S-Adenosylmethioninamine + Putrescine <=> 5'-Methylthioadenosine + Spermidine (R01920, EC 2.5.1.16). Catalysed by spermidine synthase: speE (SJAV_13370).

Pentose phosphate pathway, non-oxidative phase, fructose-6P => ribose-5P (module M00007, partly present)
1. D-Fructose 6-phosphate + D-Glyceraldehyde 3-phosphate <=> D-Erythrose 4-phosphate + D-Xylulose 5-phosphate (R01067, EC 2.2.1.1). Catalysed by transketolase: SJAV_06110, SJAV_06120.
2. D-Erythrose 4-phosphate + D-Fructose 6-phosphate <=> Sedoheptulose 7-phosphate + D-Glyceraldehyde 3-phosphate. Reaction R08575.
3. Sedoheptulose 7-phosphate + D-Glyceraldehyde 3-phosphate <=> D-Ribose 5-phosphate + D-Xylulose 5-phosphate (R01641, EC 2.2.1.1). Catalysed by transketolase: SJAV_06110, SJAV_06120.
4. D-Xylulose 5-phosphate <=> D-Ribulose 5-phosphate. Reaction R01529.
5. D-Ribulose 5-phosphate <=> D-Ribose 5-phosphate. Reaction R01056 (rpiA), as in step 3 of module M00580.

Thiamine salvage pathway, HMP/HET => TMP (module M00899, partly present)
1. 5-(2-Hydroxyethyl)-4-methylthiazole <=> 4-Methyl-5-(2-phosphooxyethyl)thiazole. Reaction R04448.
2. New starting compound: 4-Amino-5-hydroxymethyl-2-methylpyrimidine <=> 4-Amino-2-methyl-5-(phosphooxymethyl)pyrimidine. ATP + 4-Amino-5-hydroxymethyl-2-methylpyrimidine <=> ADP + 4-Amino-2-methyl-5-(phosphooxymethyl)pyrimidine (R03471, EC 2.7.1.49). Catalysed by hydroxymethylpyrimidine kinase / phosphomethylpyrimidine kinase / thiamine-phosphate diphosphorylase: thiD_2.
3. 4-Amino-2-methyl-5-(phosphooxymethyl)pyrimidine <=> 4-Amino-5-hydroxymethyl-2-methylpyrimidine diphosphate. Reaction R04509 (thiD_2), as in step 4 of module M00896.
4. 4-Amino-5-hydroxymethyl-2-methylpyrimidine diphosphate + 4-Methyl-5-(2-phosphooxyethyl)thiazole <=> Thiamin monophosphate. 4-Amino-5-hydroxymethyl-2-methylpyrimidine diphosphate + 4-Methyl-5-(2-phosphooxyethyl)thiazole <=> Diphosphate + Thiamin monophosphate (R03223, EC 2.5.1.3). Catalysed by hydroxymethylpyrimidine kinase / phosphomethylpyrimidine kinase / thiamine-phosphate diphosphorylase: thiD_2.

Galactose degradation, Leloir pathway, galactose => alpha-D-glucose-1P (module M00632, partly present)
1. D-Galactose <=> alpha-D-Galactose (R10619, EC 5.1.3.3). Catalysed by aldose 1-epimerase: SJAV_20170.
2. alpha-D-Galactose <=> alpha-D-Galactose 1-phosphate. Reaction R01092.
3. alpha-D-Galactose 1-phosphate + UDP-glucose <=> UDP-alpha-D-galactose + D-Glucose 1-phosphate. Reaction R00955.
4. UDP-alpha-D-galactose <=> UDP-glucose. UDP-glucose <=> UDP-alpha-D-galactose (R00291, EC 5.1.3.2). Catalysed by UDP-glucose 4-epimerase: SJAV_11490.

Further reactions
* Acetoacetyl-[acp] <=> (3R)-3-Hydroxybutanoyl-[acyl-carrier protein]. (3R)-3-Hydroxybutanoyl-[acyl-carrier protein] + NADP+ <=> Acetoacetyl-[acp] + NADPH + H+ (R04533, EC 1.1.1.100). Catalysed by 3-oxoacyl-[acyl-carrier protein] reductase: SJAV_05840, SJAV_10350, SJAV_21020, SJAV_23030.
* 3-Oxohexanoyl-[acp] <=> (3R)-3-Hydroxyhexanoyl-[acyl-carrier protein]. (3R)-3-Hydroxyhexanoyl-[acyl-carrier protein] + NADP+ <=> 3-Oxohexanoyl-[acp] + NADPH + H+ (R04953, EC 1.1.1.100). Catalysed by 3-oxoacyl-[acyl-carrier protein] reductase: SJAV_05840, SJAV_10350, SJAV_21020, SJAV_23030.
* 3-Oxooctanoyl-[acp] <=> (3R)-3-Hydroxyoctanoyl-[acyl-carrier protein]. (3R)-3-Hydroxyoctanoyl-[acyl-carrier protein] + NADP+ <=> 3-Oxooctanoyl-[acp] + NADPH + H+ (R04536, EC 1.1.1.100). Catalysed by 3-oxoacyl-[acyl-carrier protein] reductase: SJAV_05840, SJAV_10350, SJAV_21020, SJAV_23030.
* 3-Oxodecanoyl-[acp] <=> (3R)-3-Hydroxydecanoyl-[acyl-carrier protein]. (3R)-3-Hydroxydecanoyl-[acyl-carrier protein] + NADP+ <=> 3-Oxodecanoyl-[acp] + NADPH (R04534, EC 1.1.1.100). Catalysed by 3-oxoacyl-[acyl-carrier protein] reductase: SJAV_05840, SJAV_10350, SJAV_21020, SJAV_23030.
* 3-Oxododecanoyl-[acp] <=> (3R)-3-Hydroxydodecanoyl-[acyl-carrier protein]. (3R)-3-Hydroxydodecanoyl-[acyl-carrier protein] + NADP+ <=> 3-Oxododecanoyl-[acp] + NADPH + H+ (R04964, EC 1.1.1.100). Catalysed by 3-oxoacyl-[acyl-carrier protein] reductase: SJAV_05840, SJAV_10350, SJAV_21020, SJAV_23030.
* 3-Oxotetradecanoyl-[acp] <=> (3R)-3-Hydroxytetradecanoyl-[acyl-carrier protein]. (3R)-3-Hydroxytetradecanoyl-[acyl-carrier protein] + NADP+ <=> 3-Oxotetradecanoyl-[acp] + NADPH + H+ (R04566, EC 1.1.1.100). Catalysed by 3-oxoacyl-[acyl-carrier protein] reductase: SJAV_05840, SJAV_10350, SJAV_21020, SJAV_23030.
* 3-Oxohexadecanoyl-[acp] <=> (3R)-3-Hydroxypalmitoyl-[acyl-carrier protein]. (3R)-3-Hydroxypalmitoyl-[acyl-carrier protein] + NADP+ <=> 3-Oxohexadecanoyl-[acp] + NADPH + H+ (R04543, EC 1.1.1.100). Catalysed by 3-oxoacyl-[acyl-carrier protein] reductase: SJAV_05840, SJAV_10350, SJAV_21020, SJAV_23030.
* trans-Hexadec-2-enoyl-CoA <=> (S)-3-Hydroxyhexadecanoyl-CoA. (S)-3-Hydroxyhexadecanoyl-CoA <=> trans-Hexadec-2-enoyl-CoA + H2O (R04738, EC 4.2.1.17). Catalysed by enoyl-CoA hydratase: SJAV_07870.
* trans-Tetradec-2-enoyl-CoA <=> (S)-3-Hydroxytetradecanoyl-CoA. (S)-3-Hydroxytetradecanoyl-CoA <=> trans-Tetradec-2-enoyl-CoA + H2O (R04740, EC 4.2.1.17). Catalysed by enoyl-CoA hydratase: SJAV_07870.
* 2-trans-Dodecenoyl-CoA <=> (S)-3-Hydroxydodecanoyl-CoA. (S)-3-Hydroxydodecanoyl-CoA <=> 2-trans-Dodecenoyl-CoA + H2O (R04170, EC 4.2.1.17). Catalysed by enoyl-CoA hydratase: SJAV_07870.
* trans-Dec-2-enoyl-CoA <=> (S)-Hydroxydecanoyl-CoA. (S)-Hydroxydecanoyl-CoA <=> trans-Dec-2-enoyl-CoA + H2O (R04744, EC 4.2.1.17). Catalysed by enoyl-CoA hydratase: SJAV_07870.
* trans-Oct-2-enoyl-CoA <=> (S)-3-Hydroxyoctanoyl-CoA. (S)-3-Hydroxyoctanoyl-CoA <=> trans-Oct-2-enoyl-CoA + H2O (R04746, EC 4.2.1.17). Catalysed by enoyl-CoA hydratase: SJAV_07870.
* Hexanoyl-CoA <=> trans-Hex-2-enoyl-CoA. Hexanoyl-CoA + FAD <=> trans-Hex-2-enoyl-CoA + FADH2 (R04751, EC 1.3.8.1). Catalysed by butyryl-CoA dehydrogenase: SJAV_05960.
* trans-Hex-2-enoyl-CoA <=> (S)-Hydroxyhexanoyl-CoA. (S)-Hydroxyhexanoyl-CoA <=> trans-Hex-2-enoyl-CoA + H2O (R04749, EC 4.2.1.17). Catalysed by enoyl-CoA hydratase: SJAV_07870.
* 3-Oxohexanoyl-CoA <=> Butanoyl-CoA + Acetyl-CoA. Acetyl-CoA + Butanoyl-CoA <=> CoA + 3-Oxohexanoyl-CoA (R01177, EC 2.3.1.9). Catalysed by acetyl-CoA C-acetyltransferase: SJAV_02430, SJAV_02440, SJAV_07850, SJAV_10420, SJAV_10600, SJAV_15240, SJAV_23120.
* Butanoyl-CoA <=> Crotonoyl-CoA. Butanoyl-CoA + FAD <=> FADH2 + Crotonoyl-CoA (R01175, EC 1.3.8.1). Catalysed by butyryl-CoA dehydrogenase: SJAV_05960.
* (2S)-Ethylmalonyl-CoA <=> (2R)-Ethylmalonyl-CoA (R09979, EC 5.1.99.1). Catalysed by methylmalonyl-CoA/ethylmalonyl-CoA epimerase: mce.
* D-Erythrose 4-phosphate + Glycerone phosphate <=> Sedoheptulose 1,7-bisphosphate. Sedoheptulose 1,7-bisphosphate <=> Glycerone phosphate + D-Erythrose 4-phosphate (R01829, EC 4.1.2.13). Catalysed by fructose-bisphosphate aldolase, class I: SJAV_06930.
* 5'-Methylthioadenosine <=> S-Methyl-5-thio-D-ribose 1-phosphate. 5'-Methylthioadenosine + Orthophosphate <=> Adenine + S-Methyl-5-thio-D-ribose 1-phosphate (R01402, EC 2.4.2.28). Catalysed by 5'-methylthioadenosine phosphorylase: deoD (SJAV_08970).
* Cobalt-sirohydrochlorin <=> Cobalt-factor III. Cobalt-sirohydrochlorin + S-Adenosyl-L-methionine <=> Cobalt-factor III + S-Adenosyl-L-homocysteine (R05808, EC 2.1.1.151). Catalysed by precorrin-2/cobalt-factor-2 C20-methyltransferase: SJAV_02260, SJAV_25610.
* Cobalt-precorrin 4 <=> Cobalt-precorrin 5A. Cobalt-precorrin 4 + S-Adenosyl-L-methionine <=> Cobalt-precorrin 5A + S-Adenosyl-L-homocysteine (R05810, EC 2.1.1.271). Catalysed by precorrin-4/cobalt-precorrin-4 C11-methyltransferase: cobM (SJAV_02270).
* Cobalt-precorrin 5B <=> Cobalt-precorrin 6. Cobalt-precorrin 5B + S-Adenosyl-L-methionine <=> Cobalt-precorrin 6 + S-Adenosyl-L-homocysteine (R07773, EC 2.1.1.195). Catalysed by cobalt-precorrin-5B (C1)-methyltransferase: cbiD (SJAV_02240).
* Precorrin 2 <=> Precorrin 3A. S-Adenosyl-L-methionine + Precorrin 2 <=> S-Adenosyl-L-homocysteine + Precorrin 3A + H+ (R03948, EC 2.1.1.130). Catalysed by precorrin-2/cobalt-factor-2 C20-methyltransferase: SJAV_02260, SJAV_25610.
* Precorrin 4 <=> Precorrin 5. S-Adenosyl-L-methionine + Precorrin 4 <=> S-Adenosyl-L-homocysteine + Precorrin 5 (R05181, EC 2.1.1.133). Catalysed by precorrin-4/cobalt-precorrin-4 C11-methyltransferase: cobM.
* Glycolate + Oxygen <=> Glyoxylate + Hydrogen peroxide (R00475, EC 1.1.3.15). Catalysed by glycolate dehydrogenase FAD-linked subunit: SJAV_16670.
* 3-Ketoglutaryl-[acp] methyl ester <=> 3-Hydroxyglutaryl-[acp] methyl ester. 3-Ketoglutaryl-[acp] methyl ester + NADPH + H+ <=> 3-Hydroxyglutaryl-[acp] methyl ester + NADP+ (R10116, EC 1.1.1.100). Catalysed by 3-oxoacyl-[acyl-carrier protein] reductase: SJAV_05840, SJAV_10350, SJAV_21020, SJAV_23030.
* 3-Ketopimeloyl-[acp] methyl ester <=> 3-Hydroxypimeloyl-[acp] methyl ester. 3-Ketopimeloyl-[acp] methyl ester + NADPH + H+ <=> 3-Hydroxypimeloyl-[acp] methyl ester + NADP+ (R10120, EC 1.1.1.100). Catalysed by 3-oxoacyl-[acyl-carrier protein] reductase: SJAV_05840, SJAV_10350, SJAV_21020, SJAV_23030.
* D-Ribulose 1-phosphate <=> Glycerone phosphate. D-Ribulose 1-phosphate <=> Glycerone phosphate + Glycolaldehyde (R12696, EC 4.1.2.17). Catalysed by L-fuculose-phosphate aldolase: SJAV_19090.
* 5-Amino-6-(1-D-ribitylamino)uracil + L-3,4-Dihydroxybutan-2-one 4-phosphate <=> 6,7-Dimethyl-8-(D-ribityl)lumazine. 5-Amino-6-(1-D-ribitylamino)uracil + L-3,4-Dihydroxybutan-2-one 4-phosphate <=> 6,7-Dimethyl-8-(D-ribityl)lumazine + 2 H2O + Orthophosphate (R04457, EC 2.5.1.78). Catalysed by 6,7-dimethyl-8-ribityllumazine synthase: ribH (SJAV_13860).
* 6,7-Dimethyl-8-(D-ribityl)lumazine <=> Riboflavin. 2 6,7-Dimethyl-8-(D-ribityl)lumazine <=> Riboflavin + 5-Amino-6-(1-D-ribitylamino)uracil (R00066, EC 2.5.1.9). Catalysed by riboflavin synthase: ribC (SJAV_13850).
* Adenylyl-[sulfur-carrier protein] <=> Thiocarboxy-[sulfur-carrier protein]. [Enzyme]-S-sulfanylcysteine + Adenylyl-[sulfur-carrier protein] + Reduced acceptor <=> AMP + Thiocarboxy-[sulfur-carrier protein] + [Enzyme]-cysteine + Acceptor (R07461, EC 2.8.1.4). Catalysed by tRNA uracil 4-sulfurtransferase: thiI (SJAV_05670).
* 4-Hydroxybenzoate + all-trans-Polyprenyl diphosphate <=> 4-Hydroxy-3-polyprenylbenzoate. all-trans-Polyprenyl diphosphate + 4-Hydroxybenzoate <=> 4-Hydroxy-3-polyprenylbenzoate + Diphosphate (R05000, EC 2.5.1.39). Catalysed by 4-hydroxybenzoate polyprenyltransferase: ubiA (SJAV_05440).
* 4-Phospho-L-aspartate <=> L-Aspartate 4-semialdehyde. L-Aspartate 4-semialdehyde + Orthophosphate + NADP+ <=> 4-Phospho-L-aspartate + NADPH + H+ (R02291, EC 1.2.1.11). Catalysed by aspartate-semialdehyde dehydrogenase: asd_2 (SJAV_22440).
* Xylitol <=> D-Xylulose. Xylitol + NAD+ <=> D-Xylulose + NADH + H+ (R01896, EC 1.1.1.14). Catalysed by L-iditol 2-dehydrogenase: SJAV_06840.
* O-Succinyl-L-homoserine <=> L-Cystathionine. O-Succinyl-L-homoserine + L-Cysteine <=> L-Cystathionine + Succinate (R03260, EC 2.5.1.48). Catalysed by cystathionine gamma-synthase: SJAV_15160.
* L-Homocysteine <=> L-Methionine. 5-Methyltetrahydropteroyltri-L-glutamate + L-Homocysteine <=> Tetrahydropteroyltri-L-glutamate + L-Methionine (R04405, EC 2.1.1.14). Catalysed by 5-methyltetrahydropteroyltriglutamate--homocysteine methyltransferase: SJAV_13780, SJAV_13790.
* Adenosine-GDP-cobinamide + alpha-Ribazole <=> Cobamide coenzyme. Cobamide coenzyme + GMP <=> Adenosine-GDP-cobinamide + alpha-Ribazole (R05223, EC 2.7.8.26). Catalysed by adenosylcobinamide-GDP ribazoletransferase: cobS (SJAV_06860).
* 5-Carboxy-2-pentenoyl-CoA <=> (3S)-3-Hydroxyadipyl-CoA. 5-Carboxy-2-pentenoyl-CoA + H2O <=> (3S)-3-Hydroxyadipyl-CoA (R06942, EC 4.2.1.17). Catalysed by enoyl-CoA hydratase: SJAV_07870.
* Quinolinate <=> Nicotinate D-ribonucleotide. Nicotinate D-ribonucleotide + Diphosphate + CO2 <=> Quinolinate + 5-Phospho-alpha-D-ribose 1-diphosphate (R03348, EC 2.4.2.19). Catalysed by nicotinate-nucleotide pyrophosphorylase (carboxylating): nadC (SJAV_21960).
* Nicotinate D-ribonucleotide <=> Deamino-NAD+. ATP + Nicotinate D-ribonucleotide <=> Diphosphate + Deamino-NAD+ (R03005, EC 2.7.7.1). Catalysed by nicotinamide-nucleotide adenylyltransferase: SJAV_12810.
* D-Mannose 1-phosphate <=> GDP-mannose. GTP + D-Mannose 1-phosphate <=> Diphosphate + GDP-mannose (R00885, EC 2.7.7.13). Catalysed by mannose-1-phosphate guanylyltransferase: SJAV_06280.
* Oxaloacetate <=> L-Aspartate. L-Aspartate + 2-Oxoglutarate <=> Oxaloacetate + L-Glutamate (R00355, EC 2.6.1.1). Catalysed by aspartate aminotransferase: SJAV_22270.
* Coenzyme M 7-mercaptoheptanoylthreonine-phosphate heterodisulfide <=> Coenzyme B + Coenzyme M. Coenzyme B + Coenzyme M + 2 Oxidized ferredoxin <=> Coenzyme M 7-mercaptoheptanoylthreonine-phosphate heterodisulfide + 2 Reduced ferredoxin + 2 H+ (R11931, EC 1.8.7.3). Catalysed by heterodisulfide reductase subunit B2: SJAV_03230; heterodisulfide reductase subunit C2: SJAV_03200.
* Coenzyme M 7-mercaptoheptanoylthreonine-phosphate heterodisulfide <=> Coenzyme B + Coenzyme M. Coenzyme B + Coenzyme M + 2 Coenzyme F420 + 2 Reduced ferredoxin + 2 H+ <=> Coenzyme M 7-mercaptoheptanoylthreonine-phosphate heterodisulfide + 2 Reduced coenzyme F420 + 2 Oxidized ferredoxin (R11928, EC 1.8.98.4). Catalysed by heterodisulfide reductase subunit B2: SJAV_03230; heterodisulfide reductase subunit C2: SJAV_03200.
